999898.0 (lanl/friendlyNets): Glycolysis / Gluconeogenesis
Organism: Peptococcaceae bacterium CEB3
16 reactions and 34 genes.
The model file names no subsystems; reactions are grouped by the subsystem or pathway that their identifiers have in BiGG, VMH, KEGG or MetaCyc, so a group may be only a fragment of its pathway.

- H2O + Salicin-6P => beta-D-Glucose 6-phosphate + Saligenin in the cytosol. Salicin 6-phosphate glucohydrolase (EC 3.2.1.86), encoded by WP_047827601.1.
- beta-D-Glucose 6-phosphate <=> D-fructose-6-phosphate in the cytosol. beta-D-Glucose 6-phosphate ketol-isomerase (EC 5.3.1.9), encoded by WP_047828520.1 or WP_047828395.1.
- NAD + Phosphate + Glyceraldehyde3-phosphate <=> 1,3-Bisphospho-D-glycerate + NADH + H+ in the cytosol. D-Glyceraldehyde-3-phosphate:NAD+ oxidoreductase(phosphorylating) (EC 1.2.1.12, 1.2.1.59), encoded by WP_047831862.1.
- ATP + 3-Phosphoglycerate <=> ADP + 1,3-Bisphospho-D-glycerate in the cytosol. ATP:3-phospho-D-glycerate 1-phosphotransferase (EC 2.7.2.3), encoded by WP_047831167.1.
- NAD + L-Lactate <=> NADH + Pyruvate + H+ in the cytosol. (S)-Lactate:NAD+ oxidoreductase (EC 1.1.1.27), encoded by WP_047831159.1 or WP_047831960.1.
- ATP + Pyruvate => ADP + Phosphoenolpyruvate + H+ in the cytosol. ATP:pyruvate 2-O-phosphotransferase (EC 2.7.1.40), encoded by WP_047831863.1.
- 2-Phospho-D-glycerate <=> H2O + Phosphoenolpyruvate in the cytosol. 2-phospho-D-glycerate hydro-lyase (phosphoenolpyruvate-forming) (EC 4.2.1.11), encoded by WP_047831170.1.
- Pyruvate + TPP + H+ => 2-Hydroxyethyl-ThPP + CO2 in the cytosol. pyruvate:thiamin diphosphate acetaldehydetransferase (decarboxylating) (EC 1.2.4.1, 2.2.1.6, 4.1.1.1), encoded by (WP_047831617.1 or WP_047831579.1) and (WP_047831936.1 or WP_047831616.1).
- CoA + Pyruvate + 2 Oxidizedferredoxin => CO2 + Acetyl-CoA + H+ + 2 Reducedferredoxin in the cytosol. pyruvate:ferredoxin 2-oxidoreductase (CoA-acetylating) (EC 1.2.7.-, 1.2.7.1), encoded by WP_047829489.1 or WP_047828761.1 or WP_047828759.1 or WP_047828760.1 or WP_047828759.1 or WP_047828762.1 or WP_047829488.1.
- Glyceraldehyde3-phosphate <=> Glycerone-phosphate in the cytosol. D-glyceraldehyde-3-phosphate aldose-ketose-isomerase (EC 5.3.1.1), encoded by WP_047831168.1 or WP_047829947.1.
- H2O + Arbutin-6P => Quinol + beta-D-Glucose 6-phosphate in the cytosol. Arbutin 6-phosphate glucohydrolase (EC 3.2.1.86), encoded by WP_047827601.1.
- 2-Phospho-D-glycerate <=> 3-Phosphoglycerate in the cytosol. 2-Phospho-D-glycerate 2,3-phosphomutase (EC 5.4.2.1, 5.4.2.11, 5.4.2.12), encoded by WP_047828532.1 or WP_047831169.1.
- Ethanol + NAD <=> NADH + H+ + Acetaldehyde in the cytosol. Ethanol:NAD+ oxidoreductase (EC 1.1.1.1, 1.1.1.71), encoded by WP_053060749.1 or WP_047830005.1 or WP_047830106.1 or WP_047829465.1.
- H2O + NAD + Acetaldehyde => NADH + Acetate + 2 H+ in the cytosol. Acetaldehyde:NAD+ oxidoreductase (EC 1.2.1.3, 1.2.1.5), encoded by WP_047829680.1 or WP_047828042.1 or WP_047828402.1.
- ATP + CoA + Acetate => PPi + AMP + Acetyl-CoA + H+ in the cytosol. Acetate:CoA ligase (AMP-forming) (EC 6.2.1.1), encoded by WP_047830408.1 or WP_047830407.1 or WP_047829280.1.
- H2O + NADP + Acetaldehyde <=> NADPH + Acetate + 2 H+ in the cytosol. Acetaldehyde:NADP+ oxidoreductase (EC 1.2.1.3, 1.2.1.4, 1.2.1.5), encoded by WP_047830003.1.

Genes: WP_047831863.1, WP_047827601.1, WP_047831862.1, WP_047829680.1, WP_047828042.1, WP_047828402.1, WP_047828520.1, WP_047828395.1, WP_047831159.1, WP_047831960.1, WP_047831168.1, WP_047829947.1, WP_047831167.1, WP_047828532.1, WP_047831169.1, WP_053060749.1, WP_047830005.1, WP_047830106.1, WP_047829465.1, WP_047831617.1, WP_047831579.1, WP_047831936.1, WP_047831616.1, WP_047831170.1, WP_047830408.1, WP_047830407.1, WP_047829280.1, WP_047830003.1, WP_047829489.1, WP_047828761.1, WP_047828759.1, WP_047828760.1, WP_047828762.1, WP_047829488.1